AGORA 1.03 Staphylococcus pasteuri SP1: genome-scale metabolic model of Staphylococcus pasteuri SP1
AGORA reconstructs the metabolism of human gut microbes semi-automatically (Magnusdottir et al. 2017, PMID 27893703).

The model has 1399 reactions, 1180 metabolites and 773 genes. Metabolites by compartment: cytosol 1035, extracellular space 145.

Subsystems (reactions, genes):
- Transport, extracellular: 167, 136
- Glycerophospholipid metabolism: 161, 25
- Exchange/demand reaction: 154, 115
- Fatty acid synthesis: 132, 12
- Cell wall biosynthesis: 83, 35
- Nucleotide interconversion: 65, 34
- Valine, leucine, and isoleucine metabolism: 37, 21
- Glycolysis/gluconeogenesis: 36, 36
- Arginine and proline metabolism: 31, 29
- Folate metabolism: 25, 17
- Pyrimidine synthesis: 24, 15
- Pentose phosphate pathway: 24, 22
- Citric acid cycle: 23, 19
- Pyruvate metabolism: 23, 25
- Glycine, serine, alanine, and threonine metabolism: 23, 26
- Methionine and cysteine metabolism: 22, 20
- Peptide metabolism: 18, 3
- Ubiquinone and other terpenoid-quinone biosynthesis: 18, 9
- Pyrimidine catabolism: 16, 8
- NAD metabolism: 14, 9
- Reactions with no subsystem: 13, 24
- Vitamin B2 metabolism: 12, 11
- CoA synthesis: 11, 12
- Aminosugar metabolism: 11, 12
- Purine synthesis: 11, 13
- Vitamin B12 metabolism: 10, 5
- Lysine metabolism: 10, 10
- Phenylalanine metabolism: 10, 9
- Thiamine metabolism: 10, 15
- Propanoate metabolism: 9, 8
- Purine catabolism: 9, 8
- Tryptophan metabolism: 9, 9
- Fatty acid oxidation: 9, 6
- Fructose and mannose metabolism: 9, 12
- Heme synthesis: 9, 9
- Urea cycle: 8, 11
- Butanoate metabolism: 8, 10
- Alanine and aspartate metabolism: 8, 7
- Glutamate metabolism: 8, 9
- Histidine metabolism: 8, 12
- Glyoxylate and dicarboxylate metabolism: 7, 11
- Unassigned: 7, 7
- Vitamin B6 metabolism: 6, 5
- Galactose metabolism: 6, 8
- Terpenoid backbone biosynthesis: 6, 4
- Squalene and cholesterol synthesis: 6, 8
- Pentose and glucuronate interconversions: 5, 6
- Starch and sucrose metabolism: 5, 5
- Nitrogen metabolism: 5, 7
- Tyrosine metabolism: 4, 4
- beta-Alanine metabolism: 4, 5
- Nucleotide salvage pathway: 4, 4
- Biotin metabolism: 4, 8
- Cholesterol metabolism: 4, 3
- Tetrahydrobiopterin metabolism: 3, 3
- Naphthalene degradation: 3, 1
- Inositol phosphate metabolism: 3, 1
- Sulfur metabolism: 3, 6
- ROS detoxification: 3, 7
- Polycyclic aromatic hydrocarbon degradation: 2, 1
- Benzoate degradation: 2, 2
- Aminobenzoate degradation: 2, 2
- Methane metabolism: 2, 2
- tRNA Charging: 2, 2
- Miscellaneous: 2, 1
- Selenoamino acid metabolism: 2, 2
- Glutathione metabolism: 1, 3
- Biosynthesis of siderophore group nonribosomal peptides: 1, 1
- Lipopolysaccharide biosynthesis: 1, 1
- Taurine and hypotaurine metabolism: 1, 1
- Oxidative phosphorylation: 1, 1
- Vitamin A metabolism: 1, 1
- Lipoate metabolism: 1, 3
- Others: 1, 1
- Bile acid synthesis: 1, 1

Biomass reaction biomass043: 0.0079397 10-Formyltetrahydrofolate + 0.0079397 2-Demethylmenaquinone 8 + 0.0079397 5-Methyltetrahydrofolate + 0.0079397 acyl carrier protein + 0.0018061 Peptidoglycan polymer (n subunits) + 0.0079397 Adenosylcobalamin + 0.0018061 Anteisoheptadecanoyllipoteichoic acid (n=24), linked, unsubstituted + 0.0018061 Anteisoheptadecanoyllipoteichoic acid (n=24), linked, N-acetyl-D-glucosamine + 0.0018061 Anteisoheptadecanoyllipoteichoic acid (n=24), linked, D-alanine substituted + 0.0018061 Anteisoheptadecanoyllipoteichoic acid (n=24), linked, glucose substituted + 0.26756 L-alanine + 0.0079397 S-Adenosyl-L-methionine + 0.1934 L-argininium(1+) + 0.14833 L-asparagine + 0.14833 L-aspartate(1-) + 41.2914 ATP + 0.0079397 calcium(2+) + 0.0079397 Chloride + 0.0085871 cardiolipin (tetraoctadecanoyl, n-C18:0) + 0.0085871 cardiolipin (14-methyl-hexadecanoyl, anteiso-C17) + 0.0085871 cardiolipin (15-methyl-hexadecanoyl, iso-C17) + 0.0079397 Coenzyme A + 0.0079397 Co2+ + 0.026124 CTP + 0.0079397 Cu2+ + 0.056954 L-cysteine + 0.018087 dATP + 0.0087912 dCTP + 0.0087912 dGTP + DNA replication + 0.018087 dTTP + 0.0079397 Flavin adenine dinucleotide oxidized + 0.0079397 Fe2+ + 0.0079397 Fe3+ + 0.26101 L-glutamine + 0.26101 L-glutamate(1-) + 0.40933 Glycine + 0.0018061 glycerol teichoic acid (n=45), linked, unsubstituted + 0.0018061 glycerol teichoic acid (n=45), linked, D-ala substituted + 0.0018061 glycerol teichoic acid (n=45), linked, glucose substituted + 0.0079397 Reduced glutathione + 0.042403 GTP + 41.257 proton + 0.081948 L-histidine + 0.0018061 Isoheptadecanoyllipoteichoic acid (n=24), linked, unsubstituted + 0.0018061 Isoheptadecanoyllipoteichoic acid (n=24), linked, N-acetyl-D-glucosamine + 0.0018061 Isoheptadecanoyllipoteichoic acid (n=24), linked, D-alanine substituted + 0.0018061 Isoheptadecanoyllipoteichoic acid (n=24), linked, glucose substituted + 0.27043 L-isoleucine + 0.0079397 potassium + 0.34746 L-leucine + 0.3237 L-lysinium(1+) + 0.1135 L-methionine + 0.0079397 magnesium + 0.0079397 Mn2+ + 0.0079397 Menaquinone 8 + 0.0079397 Nicotinamide adenine dinucleotide + 0.0079397 Nicotinamide adenine dinucleotide phosphate + 0.0085871 phosphatidylethanolamine (dioctadecanoyl, n-C18:0) + 0.0085871 Phosphatidylethanolamine (14-methyl-hexadecanoyl, anteiso-C17) + 0.0085871 Phosphatidylethanolamine (15-methyl-hexadecanoyl, iso-C17) + 0.0085871 Phosphatidylglycerol (dioctadecanoyl, n-C18:0) + 0.0085871 Phosphatidylglycerol (14-methyl-hexadecanoyl, anteiso-C17) + 0.0085871 Phosphatidylglycerol (15-methyl-hexadecanoyl, iso-C17) + 0.17619 L-phenylalanine + 0.0079397 Protoheme + 0.16103 L-proline + Protein biosynthesis + 0.0079397 Putrescine + 0.0079397 Pyridoxal 5-phosphate + 0.0079397 Ubiquinone-8 + 0.0079397 Riboflavin + RNA transcription + 0.21675 L-serine + 0.0079397 Siroheme + 0.0079397 sulfate + 0.0079397 Spermidine + 0.0018061 Stearoyllipoteichoic acid (n=24), linked, unsubstituted + 0.0018061 Stearoyllipoteichoic acid (n=24), linked, N-acetyl-D-glucosamine + 0.0018061 Stearoyllipoteichoic acid (n=24), linked, D-alanine substituted + 0.0018061 Stearoyllipoteichoic acid (n=24), linked, glucose substituted + 0.0018061 minor teichoic acid (acetylgalactosamine glucose phosphate, n=30) + 0.0079397 5,6,7,8-Tetrahydrofolate + 0.0079397 Thiamine diphosphate + 0.18684 L-threonine + 0.054496 L-tryptophan + 0.11104 L-tyrosine + 0.0018061 Undecaprenyl diphosphate + 0.028225 UTP + 0.30772 L-valine + 0.0079397 Zinc => 0.0072242 Peptidoglycan polymer (n-1 subunits) + 41.257 ADP + 0.0079397 apoprotein + Produced biomass + 0.0079397 Cobinamide + 0.0079397 5,6-Dimethylbenzimidazole + 45.354 Water + 41.2491 hydrogenphosphate + 0.1849 Diphosphate